blankName (saracardoso/Metabolic_Models): Carnitine shuttle (cytosolic)
Organism: Homo sapiens
56 reactions and 3 genes.

1. MAR02591, EC 2.3.1.21
   CoA + O-acetylcarnitine => acetyl-CoA + L-carnitine  (cytosol)
   Genes: CPT1A or CPT1C or CPT1B
   Evidence: PMID 14598172, 2351134, 6361812, 8132483 Closed in the default model.

2. MAR00159, EC 2.3.1.21
   butyryl-CoA + L-carnitine => CoA + O-butanoylcarnitine  (cytosol)
   Genes: CPT1A or CPT1C or CPT1B
   Evidence: PMID 12133002, 4475632, 5810070 Closed in the default model.

3. MAR02594, EC 2.3.1.21
   CoA + O-propanoylcarnitine <=> L-carnitine + propanoyl-CoA  (cytosol)
   Genes: CPT1A or CPT1C or CPT1B
   Evidence: PMID 12133002, 4475632, 5810070

4. MAR02599, EC 2.3.1.21
   CoA + malonyl-carnitin <=> L-carnitine + malonyl-CoA  (cytosol)
   Genes: CPT1A or CPT1C or CPT1B
   Evidence: PMID 1735445, 1988962, 2355017, 6361812, 7892212

5. MAR02602, EC 2.3.1.21
   CoA + dodecanoylcarnitine <=> lauroyl-CoA + L-carnitine  (cytosol)
   Genes: CPT1A or CPT1C or CPT1B

6. MAR02605, EC 2.3.1.21
   CoA + tridecanoylcarnitine <=> L-carnitine + tridecanoyl-CoA  (cytosol)
   Genes: CPT1A or CPT1C or CPT1B

7. MAR02611, EC 2.3.1.21
   (9E)-tetradecenoyl-CoA + L-carnitine <=> CoA + tetradecenoylcarnitine(5)  (cytosol)
   Genes: CPT1A or CPT1C or CPT1B

8. MAR02614, EC 2.3.1.21
   (7Z)-tetradecenoyl-CoA + L-carnitine <=> CoA + tetradecenoylcarnitine(7)  (cytosol)
   Genes: CPT1A or CPT1C or CPT1B

9. MAR02620, EC 2.3.1.21
   5-tetradecenoyl-CoA + L-carnitine <=> CoA + tetradecenoylcarnitine(9)  (cytosol)
   Genes: CPT1A or CPT1C or CPT1B

10. MAR02623, EC 2.3.1.21
   CoA + pentadecanoylcarnitine <=> L-carnitine + pentadecanoyl-CoA  (cytosol)
   Genes: CPT1A or CPT1C or CPT1B

11. MAR02633, EC 2.3.1.21
   7-hexadecenoyl-CoA + L-carnitine <=> CoA + hexadecenoylcarnitine(9)  (cytosol)
   Genes: CPT1A or CPT1C or CPT1B

12. MAR02636, EC 2.3.1.21
   CoA + palmitoleoyl-carnitine <=> L-carnitine + palmitoleoyl-CoA  (cytosol)
   Genes: CPT1A or CPT1C or CPT1B
   Evidence: PMID 1735445, 1988962, 2355017, 6361812, 7892212

13. MAR02642, EC 2.3.1.21
   CoA + heptadecanoylcarnitine <=> heptadecanoyl-CoA + L-carnitine  (cytosol)
   Genes: CPT1A or CPT1C or CPT1B

14. MAR02648, EC 2.3.1.21
   (10Z)-heptadecenoyl-CoA + L-carnitine <=> CoA + heptadecenoylcarnitine(7)  (cytosol)
   Genes: CPT1A or CPT1C or CPT1B

15. MAR02651, EC 2.3.1.21
   9-heptadecenoyl-CoA + L-carnitine <=> CoA + heptadecenoylcarnitine(8)  (cytosol)
   Genes: CPT1A or CPT1C or CPT1B

16. MAR02654, EC 2.3.1.21
   CoA + stearoylcarnitine <=> L-carnitine + stearoyl-CoA  (cytosol)
   Genes: CPT1A or CPT1C or CPT1B

17. MAR02657, EC 2.3.1.21
   (13Z)-octadecenoyl-CoA + L-carnitine <=> CoA + octadecenoylcarnitine(5)  (cytosol)
   Genes: CPT1A or CPT1C or CPT1B

18. MAR02660, EC 2.3.1.21
   CoA + octadecenoylcarnitine(7) <=> cis-vaccenoyl-CoA + L-carnitine  (cytosol)
   Genes: CPT1A or CPT1C or CPT1B

19. MAR02663, EC 2.3.1.21
   CoA + L-oleoylcarnitine <=> L-carnitine + oleoyl-CoA  (cytosol)
   Genes: CPT1A or CPT1C or CPT1B
   Evidence: PMID 1735445, 1988962, 2355017, 6361812, 7892212

20. MAR02666, EC 2.3.1.21
   (9E)-octadecenoyl-CoA + L-carnitine => (9E)-octadecenoylcarnitine + CoA  (cytosol)
   Genes: CPT1A or CPT1C or CPT1B Closed in the default model.

21. MAR02669, EC 2.3.1.21
   (7Z)-octadecenoyl-CoA + L-carnitine <=> CoA + octadecenoylcarnitine(11)  (cytosol)
   Genes: CPT1A or CPT1C or CPT1B

22. MAR02672, EC 2.3.1.21
   (6Z,9Z)-octadecadienoyl-CoA + L-carnitine => (6Z,9Z)-octadecadienoylcarnitine + CoA  (cytosol)
   Genes: CPT1A or CPT1C or CPT1B Closed in the default model.

23. MAR02675, EC 2.3.1.21
   CoA + nonadecanoylcarnitine <=> L-carnitine + nonadecanoyl-CoA  (cytosol)
   Genes: CPT1A or CPT1C or CPT1B

24. MAR02678, EC 2.3.1.21
   CoA + eicosanoylcarnitine <=> eicosanoyl-CoA + L-carnitine  (cytosol)
   Genes: CPT1A or CPT1C or CPT1B

25. MAR02681, EC 2.3.1.21
   (13Z)-eicosenoyl-CoA + L-carnitine <=> CoA + eicosenoylcarnitine(7)  (cytosol)
   Genes: CPT1A or CPT1C or CPT1B

26. MAR02684, EC 2.3.1.21
   (11Z)-eicosenoyl-CoA + L-carnitine <=> CoA + eicosenoylcarnitine(9)  (cytosol)
   Genes: CPT1A or CPT1C or CPT1B

27. MAR02687, EC 2.3.1.21
   9-eicosenoyl-CoA + L-carnitine <=> CoA + eicosenoylcarnitine(11)  (cytosol)
   Genes: CPT1A or CPT1C or CPT1B

28. MAR02690, EC 2.3.1.21
   (8Z,11Z)-eicosadienoyl-CoA + L-carnitine <=> (8Z,11Z)-eicosadienoylcarnitine + CoA  (cytosol)
   Genes: CPT1A or CPT1C or CPT1B

29. MAR02693, EC 2.3.1.21
   (5Z,8Z,11Z)-eicosatrienoyl-CoA + L-carnitine <=> (5Z,8Z,11Z)-eicosatrienoylcarnitine + CoA  (cytosol)
   Genes: CPT1A or CPT1C or CPT1B

30. MAR02699, EC 2.3.1.21
   CoA + heneicosanoylcarnitine <=> heneicosanoyl-CoA + L-carnitine  (cytosol)
   Genes: CPT1A or CPT1C or CPT1B

31. MAR02702, EC 2.3.1.21
   CoA + docosanoylcarnitine <=> docosanoyl-CoA + L-carnitine  (cytosol)
   Genes: CPT1A or CPT1C or CPT1B

32. MAR02705, EC 2.3.1.21
   (13Z)-docosenoyl-CoA + L-carnitine <=> CoA + docosenoylcarnitine  (cytosol)
   Genes: CPT1A or CPT1C or CPT1B

33. MAR02708, EC 2.3.1.21
   (11Z)-docosenoyl-CoA + L-carnitine <=> CoA + docosenoylcarnitine(11)  (cytosol)
   Genes: CPT1A or CPT1C or CPT1B

34. MAR02711, EC 2.3.1.21
   CoA + octadecatrienoylcarnitine <=> L-carnitine + linolenoyl-CoA  (cytosol)
   Genes: CPT1A or CPT1C or CPT1B

35. MAR02714, EC 2.3.1.21
   (6Z,9Z,12Z,15Z)-octadecatetraenoyl-CoA + L-carnitine <=> (6Z,9Z,12Z,15Z)-octadecatetraenoylcarnitine + CoA  (cytosol)
   Genes: CPT1A or CPT1C or CPT1B

36. MAR02717, EC 2.3.1.21
   (8Z,11Z,14Z,17Z)-eicosatetraenoyl-CoA + L-carnitine <=> (8Z,11Z,14Z,17Z)-eicosatetraenoylcarnitine + CoA  (cytosol)
   Genes: CPT1A or CPT1C or CPT1B

37. MAR02720, EC 2.3.1.21
   (5Z,8Z,11Z,14Z,17Z)-eicosapentaenoyl-CoA + L-carnitine <=> (5Z,8Z,11Z,14Z,17Z)-eicosapentaenoylcarnitine + CoA  (cytosol)
   Genes: CPT1A or CPT1C or CPT1B

38. MAR02726, EC 2.3.1.21
   (7Z,10Z,13Z,16Z,19Z)-docosapentaenoyl-CoA + L-carnitine <=> (7Z,10Z,13Z,16Z,19Z)-docosapentaenoylcarnitine + CoA  (cytosol)
   Genes: CPT1A or CPT1C or CPT1B

39. MAR02730, EC 2.3.1.21
   (4Z,7Z,10Z,13Z,16Z,19Z)-docosahexaenoyl-CoA + L-carnitine <=> CoA + docosahexaenoylcarnitine  (cytosol)
   Genes: CPT1A or CPT1C or CPT1B

40. MAR02733, EC 2.3.1.21
   (11Z,14Z,17Z)-eicosatrienoyl-CoA + L-carnitine <=> (11Z,14Z,17Z)-eicosatrienoylcarnitine + CoA  (cytosol)
   Genes: CPT1A or CPT1C or CPT1B

41. MAR02736, EC 2.3.1.21
   13,16,19-docosatrienoyl-CoA + L-carnitine <=> 13,16,19-docosatrienoylcarnitine + CoA  (cytosol)
   Genes: CPT1A or CPT1C or CPT1B

42. MAR02739, EC 2.3.1.21
   10,13,16,19-docosatetraenoyl-CoA + L-carnitine <=> 10,13,16,19-docosatetraenoylcarnitine + CoA  (cytosol)
   Genes: CPT1A or CPT1C or CPT1B

43. MAR02746, EC 2.3.1.21
   CoA + gamma-linolenoylcarnitine <=> gamma-linolenoyl-CoA + L-carnitine  (cytosol)
   Genes: CPT1A or CPT1C or CPT1B

44. MAR02752, EC 2.3.1.21
   CoA + eicosatrienoylcarnitine <=> dihomo-gamma-linolenoyl-CoA + L-carnitine  (cytosol)
   Genes: CPT1A or CPT1C or CPT1B

45. MAR02755, EC 2.3.1.21
   arachidonyl-carnitine + CoA <=> arachidonyl-CoA + L-carnitine  (cytosol)
   Genes: CPT1A or CPT1C or CPT1B
   Evidence: PMID 1735445, 1988962, 2355017, 6361812, 7892212

46. MAR02759, EC 2.3.1.21
   (7Z,10Z,13Z,16Z)-docosatetraenoyl-CoA + L-carnitine <=> CoA + ocosatetraenoylcarnitine  (cytosol)
   Genes: CPT1A or CPT1C or CPT1B

47. MAR02762, EC 2.3.1.21
   (4Z,7Z,10Z,13Z,16Z)-docosapentaenoyl-CoA + L-carnitine <=> (4Z,7Z,10Z,13Z,16Z)-docosapentaenoylcarnitine + CoA  (cytosol)
   Genes: CPT1A or CPT1C or CPT1B

48. MAR02768, EC 2.3.1.21
   (11Z,14Z)-eicosadienoyl-CoA + L-carnitine <=> CoA + eicosadienoylcarnitine  (cytosol)
   Genes: CPT1A or CPT1C or CPT1B

49. MAR02771, EC 2.3.1.21
   (13Z,16Z)-docosadienoyl-CoA + L-carnitine <=> (13Z,16Z)-docosadienoylcarnitine + CoA + H+  (cytosol)
   Genes: CPT1A or CPT1C or CPT1B

50. MAR02774, EC 2.3.1.21
   10,13,16-docosatrienoyl-CoA + L-carnitine <=> 10,13,16-docosatrienoylcarnitine + CoA  (cytosol)
   Genes: CPT1A or CPT1C or CPT1B

51. MAR02877, EC 2.3.1.21
   12,15,18,21-tetracosatetraenoyl-CoA + L-carnitine <=> 12,15,18,21-tetracosatetraenoylcarnitine + CoA  (cytosol)
   Genes: CPT1A or CPT1C or CPT1B

52. MAR03032, EC 2.3.1.21
   CoA + L-octanoylcarnitine <=> L-carnitine + octanoyl-CoA  (cytosol)
   Genes: CPT1A or CPT1C or CPT1B
   Evidence: PMID 1735445, 1988962, 2355017, 6361812, 7892212

53. MAR03521
   4(R),8-dimethyl-nonanoyl-CoA + L-carnitine <=> 4,8-dimethylnonanoylcarnitine + CoA  (cytosol)

54. MAR02608, EC 2.3.1.21
   CoA + tetradecanoylcarnitine => L-carnitine + myristoyl-CoA  (cytosol)
   Genes: CPT1A or CPT1C or CPT1B Closed in the default model.

55. MAR02626, EC 2.3.1.21
   CoA + L-palmitoylcarnitine => L-carnitine + palmitoyl-CoA  (cytosol)
   Genes: CPT1A or CPT1C or CPT1B
   Evidence: PMID 1735445, 1988962, 2355017, 6361812, 7892212, 14517221, 9691089, 11790793, 14711372, 11356169, 9344464 Closed in the default model.

56. MAR02742, EC 2.3.1.21
   CoA + linoleic-carnitine => L-carnitine + linoleoyl-CoA  (cytosol)
   Genes: CPT1A or CPT1C or CPT1B
   Evidence: PMID 1735445, 1988962, 2355017, 6361812, 7892212 Closed in the default model.